Phosphatidylethanolamine Biosynthesis PE(20:5(5Z,8Z,11Z,14Z,17Z)/15:0) (SMP0131539, PW133207)

Organism: Mus musculus
Category: Metabolite Pathway / Metabolic
Propagated by homology from PW016480

Summary
Phosphatidylethanolamines (PE) are a class of phospholipids that incorporate a phosphoric acid headgroup into a diacylglycerol backbone. They are the second most abundant phospholipid in eukaryotic cell membranes, and contrary to phosphatidylcholine, it is concentrated with phosphatidylserine in the cell membrane's inner leaflet. In Homo sapiens, there exist two phosphatidylethanolamine biosynthesis pathways. In the visualization, all enzymes that are dark green in colour are membrane-localized. The first pathway synthesizes phosphatidylethanolamine from ethanolamine via the Kennedy pathway. First, the cytosol-localized enzyme choline/ethanolamine kinase catalyzes the conversion of choline into phosphocholine. Second, choline-phosphate cytidylyltransferase, localized to the endoplasmic reticulum membrane, catalyzes the conversion of phosphocholine to CDP-choline. Last, choline/ethanolaminephosphotransferase catalyzes phosphatidylcholine biosynthesis from CDP-choline. It requires either magnesium or manganese ions as cofactors. Phosphatidylethanolamine is also synthesized from phosphatidylserine at the mitochondrial inner membrane by phosphatidylserine decarboxylase. Phosphatidylserine, itself, is synthesized using a base-exchange reaction with phosphatidylcholine. This reaction is catalyzed by phosphatidylserine synthase which is located in the endoplasmic reticulum membrane.

Proteins
Ethanolamine-phosphate cytidylyltransferase (Pcyt2, Q922E4)

Metabolites
Adenosine diphosphate; Adenosine triphosphate; Carbon dioxide; CDP-ethanolamine; Choline; Cytidine monophosphate; Cytidine triphosphate; DG(20:5(5Z,8Z,11Z,14Z,17Z)/15:0/0:0); Ethanolamine; Hydrogen Ion; L-Serine; O-Phosphoethanolamine; PC(20:5(5Z,8Z,11Z,14Z,17Z)/15:0); PE(20:5(5Z,8Z,11Z,14Z,17Z)/15:0); Phosphatidylcholine; PS(20:5(5Z,8Z,11Z,14Z,17Z)/15:0); Pyrophosphate

Reactions among these elements
1. Ethanolamine + Adenosine triphosphate => O-Phosphoethanolamine + Adenosine diphosphate + Hydrogen Ion; catalysed by Choline/ethanolamine kinase (Chka)
2. Cytidine triphosphate + O-Phosphoethanolamine => Pyrophosphate + CDP-ethanolamine; catalysed by Ethanolamine-phosphate cytidylyltransferase (Pcyt2)
3. CDP-ethanolamine + DG(20:5(5Z,8Z,11Z,14Z,17Z)/15:0/0:0) => Cytidine monophosphate + PE(20:5(5Z,8Z,11Z,14Z,17Z)/15:0); catalysed by Choline/ethanolaminephosphotransferase
4. PC(20:5(5Z,8Z,11Z,14Z,17Z)/15:0) + L-Serine => Choline + PS(20:5(5Z,8Z,11Z,14Z,17Z)/15:0); catalysed by Phosphatidylserine synthase
5. PS(20:5(5Z,8Z,11Z,14Z,17Z)/15:0) => PE(20:5(5Z,8Z,11Z,14Z,17Z)/15:0) + Carbon dioxide; catalysed by Phosphatidylserine decarboxylase

References
PMID 9714798, PMID 10706593, PMID 19468303, PMID 15489334, PMID 21183079, PMID 9516423